Oxidative Phosphorylation in an organism or community that the file does not name
Subsystem of SRR9205753.asm1 (Gibbons-Lab/2021_microbiome_course_data), a genome-scale metabolic model of an organism or community that the file does not name. It holds 26 reactions and 38 genes.
The model file names no subsystems; reactions are grouped by the subsystem or pathway that their identifiers have in BiGG, VMH, KEGG or MetaCyc, so a group may be only a fragment of its pathway.

1. ATP synthase (four protons for one ATP) (periplasm), EC 3.6.3.14
   ADP [cytosol] + 4 H+ [periplasm] + Phosphate [cytosol] <=> ATP [cytosol] + H2O [cytosol] + 3 H+ [cytosol]
   Genes: (k141_133_30 and k141_133_31) or (k141_133_31 and k141_133_38) or (k141_133_31 and k141_133_35 and k141_133_38) or (k141_133_31 and k141_133_33 and k141_133_35 and k141_133_38)

2. Calcium transport via ABC system, EC 3.6.3.8
   ATP [cytosol] + Calcium [extracellular space] + H2O [cytosol] => ADP [cytosol] + Calcium [cytosol] + H+ [cytosol] + Phosphate [cytosol]
   Genes: k141_121_91

3. Cytochrome oxidase bd (ubiquinol-8: 2 protons)
   2 H+ [cytosol] + 0.5 O2 [cytosol] + Ubiquinol-8 [cytosol] => H2O [cytosol] + 2 H+ [extracellular space] + Ubiquinone-8 [cytosol]
   Genes: k141_113_336

4. Cytochrome oxidase bd (ubiquinol-8: 2 protons) (periplasm)
   2 H+ [cytosol] + 0.5 O2 [cytosol] + Ubiquinol-8 [cytosol] => H2O [cytosol] + 2 H+ [periplasm] + Ubiquinone-8 [cytosol]
   Genes: k141_113_336

5. Glycerol-3-phosphate dehydrogenase (ubiquinone-8)
   Glycerol 3-phosphate + Ubiquinone-8 => Dihydroxyacetone phosphate + Ubiquinol-8  (cytosol)
   Genes: k141_124_317

6. Hydrogenase (ubiquinone-8: 2 protons) (periplasm)
   Hydrogen [cytosol] + 2 H+ [cytosol] + Ubiquinone-8 [cytosol] => 2 H+ [periplasm] + Ubiquinol-8 [cytosol]
   Genes: k141_105_83

7. L-Lactate dehydrogenase (ubiquinone), EC 1.1.2.3
   L-Lactate + Ubiquinone-8 => Pyruvate + Ubiquinol-8  (cytosol)
   Genes: k141_9_22

8. Pyruvate oxidase
   H2O + Pyruvate + Ubiquinone-8 => Acetate + CO2 + Ubiquinol-8  (cytosol)
   Genes: k141_13_13

9. NADH dehydrogenase (ubiquinone-8 & 3 protons) (periplasm), EC 1.6.5.3
   4 H+ [cytosol] + NADH [cytosol] + Ubiquinone-8 [cytosol] => 3 H+ [periplasm] + NAD+ [cytosol] + Ubiquinol-8 [cytosol]
   Genes: (k141_105_82 and k141_105_83 and k141_105_84 and k141_105_85 and k141_105_87 and k141_105_89 and k141_31_156) or (k141_105_82 and k141_105_83 and k141_105_84 and k141_105_85 and k141_105_87 and k141_105_89 and k141_105_91 and k141_31_156) or (k141_105_82 and k141_105_83 and k141_105_84 and k141_105_87 and k141_105_88 and k141_105_89 and k141_105_91 and k141_31_156 and k141_31_158)

10. NADH dehydrogenase (demethylmenaquinone-8 & 3 protons) (periplasm), EC 1.6.5.3
   2-Demethylmenaquinone 8 [cytosol] + 4 H+ [cytosol] + NADH [cytosol] => 2-Demethylmenaquinol 8 [cytosol] + 3 H+ [periplasm] + NAD+ [cytosol]
   Genes: (k141_105_82 and k141_105_83 and k141_105_84 and k141_105_85 and k141_105_87 and k141_105_89 and k141_31_156) or (k141_105_82 and k141_105_83 and k141_105_84 and k141_105_85 and k141_105_87 and k141_105_89 and k141_105_91 and k141_31_156)

11. NADH dehydrogenase (ubiquinone-8 )
   H+ + NADH + Ubiquinone-8 => NAD+ + Ubiquinol-8  (cytosol)
   Genes: k141_105_91 or k141_7_8 or (k141_105_83 and k141_105_84 and k141_105_85 and k141_105_87 and k141_105_89 and k141_105_90 and k141_31_156 and k141_31_158)

12. NADH dehydrogenase (demethylmenaquinone-8 & 0 protons)
   2-Demethylmenaquinone 8 + H+ + NADH => 2-Demethylmenaquinol 8 + NAD+  (cytosol)
   Genes: k141_7_8 or (k141_105_83 and k141_105_84 and k141_105_85 and k141_105_87 and k141_105_89 and k141_31_156) or (k141_105_83 and k141_105_84 and k141_105_85 and k141_105_87 and k141_105_89 and k141_105_90 and k141_31_156 and k141_31_158)

13. NAD transhydrogenase, EC 1.6.1.1, 1.6.1.2, 1.6.1.3
   NAD+ + NADPH => NADH + NADP+  (cytosol)
   Genes: k141_51_20 or k141_7_3 or k141_9_11

14. Nitrite Reductase (NADH), EC 1.7.1.15, 1.7.1.4
   5 H+ + 3 NADH + Nitrite => 2 H2O + 3 NAD+ + Ammonium  (cytosol)
   Genes: k141_121_52

15. Polyphosphate kinase
   ATP + Phosphate => ADP + Diphosphate  (cytosol)
   Genes: k141_117_162 or k141_54_5 or k141_81_97

16. Polyphosphate kinase
   ATP + Diphosphate => ADP + Inorganic triphosphate  (cytosol)
   Genes: k141_117_162 or k141_54_5 or k141_81_97

17. Quinol monooxygenase (Ubiquinol-8)
   2 O2 + Ubiquinol-8 => 2 H+ + 2 Superoxide anion + Ubiquinone-8  (cytosol)

18. Succinate dehyrdogenase
   FADH2 + Ubiquinone-8 => FAD + Ubiquinol-8  (cytosol)
   Genes: k141_13_25

19. Succinate dehydrogenase (irreversible)
   Ubiquinone-8 + Succinate => Fumarate + Ubiquinol-8  (cytosol)
   Genes: k141_121_200 or (k141_121_200 and k141_63_89)

20. NAD(P) transhydrogenase (periplasm), EC 1.6.1.1
   2 H+ [periplasm] + NADH [cytosol] + NADP+ [cytosol] => 2 H+ [cytosol] + NAD+ [cytosol] + NADPH [cytosol]
   Genes: k141_51_20

21. Thioredoxin reductase (NADPH), EC 1.6.4.5, 1.8.1.9
   H+ + NADPH + Oxidized thioredoxin => NADP+ + Reduced thioredoxin  (cytosol)
   Genes: k141_102_120 or k141_31_46 or k141_63_257 or k141_81_10 or k141_93_14 or (k141_102_120 and k141_93_14) or (k141_31_46 and k141_93_14)

22. Cytochrome oxidase bd (menaquinol-8: 2 protons) (periplasm)
   2 H+ [cytosol] + Menaquinol 8 [cytosol] + 0.5 O2 [cytosol] => H2O [cytosol] + 2 H+ [periplasm] + Menaquinone 8 [cytosol]
   Genes: k141_113_336 or (k141_113_336 and k141_130_83)

23. Glycerol-3-phosphate dehydrogenase (menaquinone-8)
   Glycerol 3-phosphate + Menaquinone 8 => Dihydroxyacetone phosphate + Menaquinol 8  (cytosol)
   Genes: k141_124_317

24. L-Lactate dehydrogenase (menaquinone), EC 1.1.2.3
   L-Lactate + Menaquinone 8 => Menaquinol 8 + Pyruvate  (cytosol)
   Genes: k141_9_22

25. NADH dehydrogenase (menaquinone-8 & 0 protons)
   H+ + Menaquinone 8 + NADH => Menaquinol 8 + NAD+  (cytosol)
   Genes: k141_7_8 or (k141_105_83 and k141_105_84 and k141_105_85 and k141_105_87 and k141_105_89 and k141_31_156) or (k141_105_83 and k141_105_84 and k141_105_85 and k141_105_87 and k141_105_89 and k141_105_90 and k141_31_156 and k141_31_158)

26. NADH dehydrogenase (menaquinone-8 & 3 protons) (periplasm), EC 1.6.5.3
   4 H+ [cytosol] + Menaquinone 8 [cytosol] + NADH [cytosol] => 3 H+ [periplasm] + Menaquinol 8 [cytosol] + NAD+ [cytosol]
   Genes: (k141_105_82 and k141_105_83 and k141_105_84 and k141_105_85 and k141_105_87 and k141_105_89 and k141_31_156) or (k141_105_82 and k141_105_83 and k141_105_84 and k141_105_85 and k141_105_87 and k141_105_89 and k141_105_91 and k141_31_156)